Inorganic Ion Transport and Metabolism in an organism or community that the file does not name
Subsystem of NT5004 (franciscozorrilla/melanie_screen_GEMs), a genome-scale metabolic model of an organism or community that the file does not name. It holds 37 reactions and 31 genes.
The model file names no subsystems; reactions are grouped by the subsystem or pathway that their identifiers have in BiGG, VMH, KEGG or MetaCyc, so a group may be only a fragment of its pathway.

1. Arsenate reductase (ASR), EC 1.20.4.1
   Arsenate + 2 Reduced glutathione → Arsenite + Oxidized glutathione + H2O  (cytosol)
   Genes: NZ_CP040530_1_2378

2. Calcium / sodium antiporter (1:1) (CAt6pp)
   Calcium [cytosol] + Sodium [periplasm] ⇌ Sodium [cytosol] + Calcium [periplasm]
   Genes: NZ_CP040530_1_892

3. Cadmium (+2) transport in via permease (no H+) (CD2tpp)
   Cadmium [periplasm] → Cadmium [cytosol]

4. Chloride transport out via proton antiport (2:1) (periplasm) (CLt3_2pp)
   H+ [cytosol] + 2 Chloride [periplasm] → 2 Chloride [cytosol] + H+ [periplasm]
   Genes: NZ_CP040530_1_1838 or NZ_CP040530_1_2558

5. Cobalt II transport via ABC system periplasm I (Cobalt2abcppI)
   ATP [cytosol] + H2O [cytosol] + Co2+ [periplasm] → ADP [cytosol] + Co2+ [cytosol] + H+ [cytosol] + Phosphate [cytosol]
   Genes: NZ_CP040530_1_4278

6. Copper (Cu+2) ABC transporter (periplasm) (CU2abcpp), EC 3.6.3.4
   ATP [cytosol] + Cu2+ [cytosol] + H2O [cytosol] → ADP [cytosol] + H+ [cytosol] + Phosphate [cytosol] + Cu2+ [periplasm]

7. Iron (II) transport via ABC system (periplasm) (FE2abcpp)
   ATP [cytosol] + H2O [cytosol] + Fe2+ [periplasm] → ADP [cytosol] + Fe2+ [cytosol] + H+ [cytosol] + Phosphate [cytosol]
   Genes: NZ_CP040530_1_1731

8. Iron (III) transport via ABC system (periplasm to cytoplasm) (FE3abcpp), EC 3.6.3.30
   ATP [cytosol] + H2O [cytosol] + Fe3+ [periplasm] → ADP [cytosol] + Fe3+ [cytosol] + H+ [cytosol] + Phosphate [cytosol]
   Genes: NZ_CP040530_1_4779

9. Iron transport from ferric-dicitrate via ABC system (periplasm) (FE3DCITabcpp)
   ATP [cytosol] + H2O [cytosol] + Fe(III)dicitrate [periplasm] → ADP [cytosol] + 2 Citrate [cytosol] + Fe3+ [cytosol] + H+ [cytosol] + Phosphate [cytosol]
   Genes: NZ_CP040530_1_4845

10. Fe-enterobactin transport via ABC system (periplasm) (FEENTERabcpp), EC 3.6.3.34
   ATP [cytosol] + H2O [cytosol] + Fe-enterobactin [periplasm] → ADP [cytosol] + Fe-enterobactin [cytosol] + H+ [cytosol] + Phosphate [cytosol]
   Genes: NZ_CP040530_1_4845

11. Fe-enterobactin reduction (Fe(III)-unloading) (FEENTERR3)
   2 Fe-enterobactin + Reduced riboflavin → 2 Enterochelin + 2 Fe2+ + 2 H+ + Riboflavin  (cytosol)

12. Enterochelin transport (secretion periplasm) (FEENTERtex)
   Enterochelin [periplasm] + H+ [periplasm] → H+ [cytosol] + Enterochelin [extracellular space]
   Genes: NZ_CP040530_1_3943

13. Magnesium (Mg+2) ABC transporter (ubtake, periplasm) (MG2uabcpp), EC 3.6.3.2
   ATP [cytosol] + H2O [cytosol] + Magnesium [periplasm] → ADP [cytosol] + H+ [cytosol] + Magnesium [cytosol] + Phosphate [cytosol]
   Genes: NZ_CP040530_1_1939 or NZ_CP040530_1_2394 or NZ_CP040530_1_3717

14. Manganese Mn2 transport via ABC system periplasm (MNabc_1), EC 3.6.3.35
   ATP [cytosol] + H2O [cytosol] + Mn2+ [periplasm] → ADP [cytosol] + H+ [cytosol] + Mn2+ [cytosol] + Phosphate [cytosol]
   Genes: NZ_CP040530_1_4278

15. Molybdate transport via ABC system (periplasm) (MOBDabcpp), EC 3.6.3.29
   ATP [cytosol] + H2O [cytosol] + Molybdate [periplasm] → ADP [cytosol] + H+ [cytosol] + Molybdate [cytosol] + Phosphate [cytosol]
   Genes: NZ_CP040530_1_1705 or NZ_CP040530_1_4214

16. Sodium proton antiporter (H:NA is 2) (periplasm) (NAt3_2pp)
   Sodium [cytosol] + 2 H+ [periplasm] → 2 H+ [cytosol] + Sodium [periplasm]
   Genes: NZ_CP040530_1_3349

17. Sodium transport out via proton antiport (cytoplasm to periplasm) (NAt3pp)
   Sodium [cytosol] + H+ [periplasm] → H+ [cytosol] + Sodium [periplasm]
   Genes: NZ_CP040530_1_1526 or NZ_CP040530_1_4523

18. Ammonia reversible transport (periplasm) (NH4tpp)
   Ammonium [periplasm] ⇌ Ammonium [cytosol]
   Genes: none (spontaneous)

19. Nickel transport via ABC system (uptake, periplasm) (NI2uabcpp), EC 3.6.3.24
   ATP [cytosol] + H2O [cytosol] + Nickel [periplasm] → ADP [cytosol] + H+ [cytosol] + Nickel [cytosol] + Phosphate [cytosol]
   Genes: NZ_CP040530_1_3717 or NZ_CP040530_1_4278

20. O2 transport via diffusion (periplasm) (O2tpp)
   O2 [periplasm] ⇌ O2 [cytosol]
   Genes: none (spontaneous)

21. Phosphate reversible transport via symport (periplasm) (PIt2rpp)
   H+ [periplasm] + Phosphate [periplasm] ⇌ H+ [cytosol] + Phosphate [cytosol]
   Genes: NZ_CP040530_1_2545

22. Phosphate transport via ABC system (uptake, periplasm) (PIuabcpp), EC 3.6.3.27
   ATP [cytosol] + H2O [cytosol] + Phosphate [periplasm] → ADP [cytosol] + H+ [cytosol] + 2 Phosphate [cytosol]
   Genes: NZ_CP040530_1_4053 or (NZ_CP040530_1_2715 and NZ_CP040530_1_4053)

23. Salmochelin s2 Fe III import (SALCHS2FEtonex)
   H+ [periplasm] + Salmochelin-S2-Fe-III [extracellular space] → H+ [cytosol] + Salmochelin-S2-Fe-III [periplasm]
   Genes: NZ_CP040530_1_2380

24. Salmochelin s2 Fe III transport via ABC system periplasm (SALCHS2FEabcpp)
   ATP [cytosol] + H2O [cytosol] + Salmochelin-S2-Fe-III [periplasm] → ADP [cytosol] + H+ [cytosol] + Phosphate [cytosol] + Salmochelin-S2-Fe-III [cytosol]
   Genes: NZ_CP040530_1_4845

25. Salmochelin s2 Fe III reduction and offloading (SALCHS2FER3)
   Reduced riboflavin + 2 Salmochelin-S2-Fe-III → 2 Fe2+ + 2 H+ + Riboflavin + 2 Salmochelin-S2  (cytosol)

26. Salmochelin s2 hydrolase (SALCHS2H)
   H2O + Salmochelin-S2 → Salmochelin-S1 + Salmochelin-SX  (cytosol)

27. Salmochelin s1 hydrolase (SALCHS1H)
   H2O + Salmochelin-S1 → 2,3-dihydroxybenzoylserine + Salmochelin-SX  (cytosol)

28. Salmochelin S4 Fe III transport via ABC system periplasm (SALCHS4FEabcpp)
   ATP [cytosol] + H2O [cytosol] + Salmochelin-S4-Fe-III [periplasm] → ADP [cytosol] + H+ [cytosol] + Phosphate [cytosol] + Salmochelin-S4-Fe-III [cytosol]
   Genes: NZ_CP040530_1_4845

29. Salmochelin S4 Fe III reduction Fe III unloading (SALCHS4FER3)
   Reduced riboflavin + 2 Salmochelin-S4-Fe-III → 2 Fe2+ + 2 H+ + Riboflavin + 2 Salmochelin-S4  (cytosol)

30. Salmochelin S4 transport secretion periplasm (SALCHS4tex)
   H+ [periplasm] + Salmochelin-S4 [periplasm] → H+ [cytosol] + Salmochelin-S4 [extracellular space]

31. Sulfate transport via ABC system (periplasm) (SULabcpp), EC 3.6.3.25
   ATP [cytosol] + H2O [cytosol] + Sulfate [periplasm] → ADP [cytosol] + H+ [cytosol] + Phosphate [cytosol] + Sulfate [cytosol]
   Genes: NZ_CP040530_1_1705 or NZ_CP040530_1_2225 or NZ_CP040530_1_4214

32. Thiosulfate transport via ABC system (periplasm) (TSULabcpp), EC 3.6.3.25
   ATP [cytosol] + H2O [cytosol] + Thiosulfate [periplasm] → ADP [cytosol] + H+ [cytosol] + Phosphate [cytosol] + Thiosulfate [cytosol]
   Genes: NZ_CP040530_1_1705 or NZ_CP040530_1_4214

33. Potassium ABC transporter (periplasm) (Kabcpp), EC 3.6.3.12
   ATP [cytosol] + H2O [cytosol] + Potassium [periplasm] → ADP [cytosol] + H+ [cytosol] + Potassium [cytosol] + Phosphate [cytosol]
   Genes: NZ_CP040530_1_284

34. Potassium transport out via proton antiport (periplasm) (Kt3pp)
   Potassium [cytosol] + H+ [periplasm] → H+ [cytosol] + Potassium [periplasm]
   Genes: NZ_CP040530_1_2492

35. Potassium transport in via proton symport (periplasm) (Kt2pp)
   H+ [periplasm] + Potassium [periplasm] → H+ [cytosol] + Potassium [cytosol]
   Genes: NZ_CP040530_1_1996 or NZ_CP040530_1_1997 or NZ_CP040530_1_2396 or (NZ_CP040530_1_1996 and NZ_CP040530_1_1997) or (NZ_CP040530_1_2573 and NZ_CP040530_1_4077)

36. Zinc (Zn+2) ABC transporter, efflux (periplasm) (ZN2abcpp), EC 3.6.3.5
   ATP [cytosol] + H2O [cytosol] + Zinc [cytosol] → ADP [cytosol] + H+ [cytosol] + Phosphate [cytosol] + Zinc [periplasm]
   Genes: NZ_CP040530_1_370

37. Zinc (Zn+2) transport via ABC system (periplasm) (ZNabcpp), EC 3.6.3.5
   ATP [cytosol] + H2O [cytosol] + Zinc [periplasm] → ADP [cytosol] + H+ [cytosol] + Phosphate [cytosol] + Zinc [cytosol]
   Genes: NZ_CP040530_1_1129 or NZ_CP040530_1_4278

Genes: NZ_CP040530_1_2378, NZ_CP040530_1_892, NZ_CP040530_1_1838, NZ_CP040530_1_2558, NZ_CP040530_1_4278, NZ_CP040530_1_1731, NZ_CP040530_1_4779, NZ_CP040530_1_4845, NZ_CP040530_1_3943, NZ_CP040530_1_284, NZ_CP040530_1_1996, NZ_CP040530_1_1997, NZ_CP040530_1_2396, NZ_CP040530_1_2573, NZ_CP040530_1_4077, NZ_CP040530_1_2492, NZ_CP040530_1_1939, NZ_CP040530_1_2394, NZ_CP040530_1_3717, NZ_CP040530_1_1705, NZ_CP040530_1_4214, NZ_CP040530_1_3349, NZ_CP040530_1_1526, NZ_CP040530_1_4523, NZ_CP040530_1_2545, NZ_CP040530_1_4053, NZ_CP040530_1_2715, NZ_CP040530_1_2380, NZ_CP040530_1_2225, NZ_CP040530_1_370, NZ_CP040530_1_1129